Gut microbiome atlas model msp_1187: Phenylalanine, tyrosine and tryptophan biosynthesis
Organism: [Firmicutes] bacterium CIM:MAG 721 / [Bacillus] sp. CAG:988 (metagenomic species pangenome msp_1187)
9 reactions.
The model file names no subsystems; reactions are grouped by the subsystem or pathway that their identifiers have in BiGG, VMH, KEGG or MetaCyc, so a group may be only a fragment of its pathway.

- Oxaloacetate + Pretyrosine ⇌ L-Aspartate + Prephenate in the cytosol. L-Aspartate:2-oxoglutarate aminotransferase (EC 2.6.1.57, 2.6.1.78), no gene assigned.
- 2-Oxoglutarate + Pretyrosine ⇌ L-Glutamate + Prephenate in the cytosol. L-arogenate:2-oxoglutarate aminotransferase (EC 2.6.1.79), no gene assigned.
- H2O + Phosphoenolpyruvate + D-Erythrose4-phosphate → Phosphate + H+ + DAHP in the cytosol. Phosphoenolpyruvate:D-erythrose-4-phosphate (EC 2.5.1.54, 4.1.2.15), no gene assigned.
- DAHP → Phosphate + H+ + 5-Dehydroquinate in the cytosol. 2-Dehydro-3-deoxy-D-arabino-heptonate 7-phosphate phosphate-lyase (EC 4.2.3.4, 4.6.1.3), no gene assigned.
- 5-Dehydroquinate → H2O + 3-Dehydroshikimate in the cytosol. 3-Dehydroquinate hydro-lyase (EC 4.2.1.10), no gene assigned.
- NADP + Shikimate ⇌ NADPH + H+ + 3-Dehydroshikimate in the cytosol. Shikimate:NADP+ 5-oxidoreductase (EC 1.1.1.25, 1.1.1.282), no gene assigned.
- ATP + Shikimate → ADP + 3-phosphoshikimate in the cytosol. ATP:shikimate 3-phosphotransferase (EC 2.7.1.71), no gene assigned.
- Phosphoenolpyruvate + 3-phosphoshikimate ⇌ Phosphate + H+ + 5-O--1-Carboxyvinyl-3-phosphoshikimate in the cytosol. Phosphoenolpyruvate:3-phosphoshikimate (EC 2.5.1.19), no gene assigned.
- 5-O--1-Carboxyvinyl-3-phosphoshikimate → Phosphate + H+ + Chorismate in the cytosol. 5-O-(1-Carboxyvinyl)-3-phosphoshikimate phosphate-lyase (EC 4.2.3.5), no gene assigned.